# De Novo Triacylglycerol Biosynthesis TG(i-24:0/18:0/i-13:0) (SMP0108084, PW109125)

Organism: Rattus norvegicus
Category: Metabolic

## Description
A triglyceride (TG, triacylglycerol, TAG, or triacylglyceride) is an ester derived from glycerol and three fatty acids. Triglycerides are the main constituents of body fat in humans and other animals, as well as vegetable fat. They are also present in the blood to enable the bidirectional transference of adipose fat and blood glucose from the liver, and are a major component of human skin oils (Wikipedia). De novo biosynthesis of triglycerides is also known as the phosphatidic acid pathway, and it is mainly associated with the liver and adipose tissue. All membrane-localized enzymes are coloured dark green in the image. First, dihydroxyacetone phosphate (or glycerone phosphate) from glycolysis is used by the cytosolic enzyme glycerol-3-phosphate dehydrogenase [NAD(+)] to synthesize sn-glycerol 3-phosphate. Second, the mitochondrial outer membrane enzyme glycerol-3-phosphate acyltransferase esterifies an acyl-group to the sn-1 position of sn-glycerol 3-phosphate to form 1-acyl-sn-glycerol 3-phosphate (lysophosphatidic acid or LPA). The next three steps are localized to the endoplasmic reticulum membrane. The enzyme 1-acyl-sn-glycerol-3-phosphate acyltransferase converts LPA into phosphatidic acid (1,2-diacyl-sn-glycerol 3-phosphate) by esterifying an acyl-group to the sn-2 position of the glycerol backbone. Next, magnesium-dependent phosphatidate phosphatase catalyzes the conversion of phosphatidic acid into diacylglycerol. Last, the enzyme diacylglycerol O-acyltransferase synthesizes triacylglycerol from diacylglycerol and a fatty acyl-CoA.

## Steps
1. NADH + Dihydroxyacetone phosphate + Hydrogen Ion => NAD + Glycerol 3-phosphate; catalyst: Glycerol-3-phosphate dehydrogenase [NAD(+)], cytoplasmic (Gpd1l)
2. Isotetracosanoyl-CoA + Glycerol 3-phosphate => Coenzyme A + LPA(i-24:0/0:0); catalyst: Glycerol-3-phosphate acyltransferase 2, mitochondrial (Gpat2)
3. Transport: LPA(i-24:0/0:0) [Mitochondrial Outer Membrane] => LPA(i-24:0/0:0) [Endoplasmic Reticulum Membrane]
4. Stearoyl-CoA + LPA(i-24:0/0:0) => Coenzyme A + PA(i-24:0/18:0); catalyst: 1-acylglycerol-3-phosphate O-acyltransferase 1
5. Water + PA(i-24:0/18:0) => DG(i-24:0/18:0/0:0) + Phosphate; catalyst: Lipin 2
6. DG(i-24:0/18:0/0:0) + Isotridecanoyl-CoA => Coenzyme A + TG(i-24:0/18:0/i-13:0); catalyst: Diacylglycerol O-acyltransferase (Dgat1)

## Linked pathways
Glycolysis via Dihydroxyacetone phosphate

## Proteins
Glycerol-3-phosphate dehydrogenase [NAD(+)] (Gpd1l, D3ZAP9); Glycerol-3-phosphate acyltransferase 2, mitochondrial (Gpat2, D3ZI76); 1-acylglycerol-3-phosphate O-acyltransferase 1; Lipin 2; Diacylglycerol O-acyltransferase 1 (Dgat1, Q9ERM3)

## Metabolites
Coenzyme A; DG(i-24:0/18:0/0:0); Dihydroxyacetone phosphate; Glycerol 3-phosphate; Hydrogen Ion; Isotetracosanoyl-CoA; Isotridecanoyl-CoA; LPA(i-24:0/0:0); NAD; NADH; PA(i-24:0/18:0); Phosphate; Stearoyl-CoA; TG(i-24:0/18:0/i-13:0); Water